Biosynthesis of secondary metabolites - Puma concolor (puma) (part 3 of 3)
KEGG pathway pcoo01110
Organism: Puma concolor (puma) (Eukaryotes > Animals > Mammals > Carnivora)
Projected from a reference pathway through KEGG orthologs, so not all of it need apply to this organism.

## Further reactions
* L-2-Aminoadipate 6-semialdehyde <=> N6-(L-1,3-Dicarboxypropyl)-L-lysine. N6-(L-1,3-Dicarboxypropyl)-L-lysine + NAD+ + H2O <=> L-Glutamate + L-2-Aminoadipate 6-semialdehyde + NADH + H+ (R02313, EC 1.5.1.9). Catalysed by alpha-aminoadipic semialdehyde synthase: AASS (112866648).
* N6-(L-1,3-Dicarboxypropyl)-L-lysine <=> L-Lysine. N6-(L-1,3-Dicarboxypropyl)-L-lysine + NADP+ + H2O <=> L-Lysine + 2-Oxoglutarate + NADPH + H+ (R00716, EC 1.5.1.8). Catalysed by alpha-aminoadipic semialdehyde synthase: AASS.
* L-2-Aminoadipate <=> L-2-Aminoadipate 6-semialdehyde. L-2-Aminoadipate 6-semialdehyde + NAD+ + H2O <=> L-2-Aminoadipate + NADH + H+ (R03102, EC 1.2.1.31). Catalysed by aldehyde dehydrogenase family 7 member A1: ALDH7A1.
* L-2-Aminoadipate <=> L-2-Aminoadipate 6-semialdehyde. L-2-Aminoadipate 6-semialdehyde + NADP+ + H2O <=> L-2-Aminoadipate + NADPH + H+ (R03103, EC 1.2.1.31). Catalysed by aldehyde dehydrogenase family 7 member A1: ALDH7A1.
* Cephalosporin C <=> (7R)-7-(5-Carboxy-5-oxopentanoyl)aminocephalosporinate. Cephalosporin C + H2O + Oxygen <=> (7R)-7-(5-Carboxy-5-oxopentanoyl)aminocephalosporinate + Ammonia + Hydrogen peroxide (R07400, EC 1.4.3.3). Catalysed by D-amino-acid oxidase: DAO (112870453).
* S-Adenosyl-L-methionine <=> S-Adenosylmethioninamine. S-Adenosyl-L-methionine + H+ <=> S-Adenosylmethioninamine + CO2 (R00178, EC 4.1.1.50). Catalysed by S-adenosylmethionine decarboxylase: AMD1 (112862678).
* L-Arginine <=> Urea + L-Ornithine. L-Arginine + H2O <=> L-Ornithine + Urea (R00551, EC 3.5.3.1). Catalysed by arginase: ARG2 (112854971), ARG1 (112862309).
* L-Arginine <=> L-Citrulline. 2 L-Arginine + 4 Oxygen + 3 NADPH + 3 H+ <=> 2 Nitric oxide + 2 L-Citrulline + 3 NADP+ + 4 H2O (R00557, EC 1.14.13.39). Catalysed by nitric-oxide synthase, brain: NOS1 (112870473); nitric-oxide synthase, inducible: NOS2 (112855216); nitric-oxide synthase, endothelial: NOS3 (112866504).
* L-Arginine <=> Agmatine. L-Arginine <=> Agmatine + CO2 (R00566, EC 4.1.1.19). Catalysed by arginine decarboxylase: AZIN2 (112872207).
* Propanoyl-CoA <=> (S)-Methylmalonyl-CoA. ATP + Propanoyl-CoA + HCO3- <=> ADP + Orthophosphate + (S)-Methylmalonyl-CoA (R01859, EC 6.4.1.3). Catalysed by propionyl-CoA carboxylase alpha subunit: PCCA (112860749); propionyl-CoA carboxylase beta subunit: PCCB (112850155).
* Isocitrate <=> 2-Oxoglutarate. Isocitrate + NAD+ <=> 2-Oxoglutarate + CO2 + NADH + H+ (R00709, EC 1.1.1.41). Catalysed by isocitrate dehydrogenase (NAD+): IDH3A (112856068), IDH3G (112864951), IDH3B (112868802), IDH3G (112870839).
* Isocitrate <=> Oxalosuccinate. Isocitrate + NADP+ <=> Oxalosuccinate + NADPH + H+ (R01899, EC 1.1.1.42). Catalysed by isocitrate dehydrogenase: IDH1 (112848784), IDH2 (112855372).
* Oxalosuccinate <=> 2-Oxoglutarate. Oxalosuccinate <=> 2-Oxoglutarate + CO2 (R00268, EC 1.1.1.42). Catalysed by isocitrate dehydrogenase: IDH1, IDH2.
* (S)-Malate <=> Fumarate. (S)-Malate <=> Fumarate + H2O (R01082, EC 4.2.1.2). Catalysed by fumarate hydratase, class II: FH (112863184).
* D-Glucose 1-phosphate <=> alpha-D-Glucose 6-phosphate (R00959, EC 5.4.2.2). Catalysed by phosphoglucomutase: PGM1 (112869690); phosphoglucomutase / phosphopentomutase: PGM2 (112858170).
* alpha-D-Glucose 6-phosphate <=> beta-D-Glucose 6-phosphate (R02739, EC 5.3.1.9). Catalysed by glucose-6-phosphate isomerase: GPI (112850683).
* beta-D-Glucose 6-phosphate <=> D-Glucono-1,5-lactone 6-phosphate. beta-D-Glucose 6-phosphate + NADP+ <=> D-Glucono-1,5-lactone 6-phosphate + NADPH + H+ (R02736, EC 1.1.1.363, 1.1.1.49). Catalysed by glucose-6-phosphate 1-dehydrogenase: G6PD (112871175); hexose-6-phosphate dehydrogenase: H6PD (112848620).
* D-Glucono-1,5-lactone 6-phosphate <=> 6-Phospho-D-gluconate. D-Glucono-1,5-lactone 6-phosphate + H2O <=> 6-Phospho-D-gluconate (R02035, EC 3.1.1.31). Catalysed by 6-phosphogluconolactonase: PGLS (112852382); hexose-6-phosphate dehydrogenase: H6PD.
* 6-Phospho-D-gluconate <=> D-Ribulose 5-phosphate. 6-Phospho-D-gluconate + NADP+ <=> D-Ribulose 5-phosphate + CO2 + NADPH + H+ (R01528, EC 1.1.1.44). Catalysed by 6-phosphogluconate dehydrogenase: PGD (112868695).
* 6-Phospho-D-gluconate <=> D-Ribulose 5-phosphate. 6-Phospho-D-gluconate + NAD+ <=> D-Ribulose 5-phosphate + CO2 + NADH + H+ (R10221, EC 1.1.1.343). Catalysed by 6-phosphogluconate dehydrogenase: PGD.
* beta-D-Glucose 6-phosphate <=> D-Glucono-1,5-lactone 6-phosphate. beta-D-Glucose 6-phosphate + NAD+ <=> D-Glucono-1,5-lactone 6-phosphate + NADH + H+ (R10907, EC 1.1.1.363). Catalysed by glucose-6-phosphate 1-dehydrogenase: G6PD.
* alpha-D-Glucose 6-phosphate <=> beta-D-Fructose 6-phosphate (R02740, EC 5.3.1.9). Catalysed by glucose-6-phosphate isomerase: GPI.
* alpha-D-Glucose 6-phosphate <=> D-Fructose 6-phosphate (R13199, EC 5.3.1.9). Catalysed by glucose-6-phosphate isomerase: GPI.
* D-Glucose 1-phosphate <=> D-Glucose 6-phosphate (R08639, EC 5.4.2.2). Catalysed by phosphoglucomutase: PGM1.
* D-Glucose 6-phosphate <=> D-Glucose. ATP + D-Glucose <=> ADP + D-Glucose 6-phosphate (R00299, EC 2.7.1.1). Catalysed by hexokinase: HKDC1 (112854256), HK1 (112854661), HK3 (112860292), HK2 (112869712).
* D-Glucono-1,5-lactone <=> D-Gluconic acid. D-Glucono-1,5-lactone + H2O <=> D-Gluconic acid (R01519, EC 3.1.1.17). Catalysed by gluconolactonase: RGN (112870809).
* D-Gluconic acid <=> 6-Phospho-D-gluconate. ATP + D-Gluconic acid <=> ADP + 6-Phospho-D-gluconate (R01737, EC 2.7.1.12). Catalysed by gluconokinase: IDNK (112868722).
* D-Glucose 6-phosphate <=> D-Glucose. D-Glucose 6-phosphate + H2O <=> D-Glucose + Orthophosphate (R00303, EC 3.1.3.9). Catalysed by glucose-6-phosphatase: G6PC2 (112848533), G6PC1 (112854101), G6PC3 (112854157).
* D-Glucose 6-phosphate <=> D-Fructose 6-phosphate (R00771, EC 5.3.1.9). Catalysed by glucose-6-phosphate isomerase: GPI.
* D-Glucose 6-phosphate <=> 1D-myo-Inositol 3-phosphate (R07324, EC 5.5.1.4). Catalysed by myo-inositol-1-phosphate synthase: ISYNA1 (112852717).
* 1D-myo-Inositol 3-phosphate <=> myo-Inositol. 1D-myo-Inositol 3-phosphate + H2O <=> myo-Inositol + Orthophosphate (R01187, EC 3.1.3.25). Catalysed by myo-inositol-1(or 4)-monophosphatase: IMPA1 (112859252), IMPA2 (112868122).
* Starch <=> D-Glucose 1-phosphate. Starch + Orthophosphate <=> Amylose + D-Glucose 1-phosphate (R02111, EC 2.4.1.1). Catalysed by glycogen phosphorylase: PYGM (112851916), PYGL (112855972), PYGB (112869695); glycogen debranching enzyme: AGL (112848929).
* Starch <=> Maltose + Dextrin. Starch <=> Dextrin + Maltose (R02112, EC 3.2.1.1). Catalysed by alpha-amylase: AMY2B (112868188).
* Maltodextrin <=> Maltose. Maltodextrin + H2O <=> Maltose (R11262, EC 3.2.1.1). Catalysed by alpha-amylase: AMY2B.
* alpha,alpha-Trehalose <=> D-Glucose. alpha,alpha-Trehalose + H2O <=> 2 D-Glucose (R00010, EC 3.2.1.28). Catalysed by alpha,alpha-trehalase: TREH (112865842).
* Succinate <=> Succinyl-CoA. GTP + Succinate + CoA <=> GDP + Orthophosphate + Succinyl-CoA (R00432, EC 6.2.1.4). Catalysed by succinyl-CoA synthetase alpha subunit: SUCLG1 (112868876); succinyl-CoA synthetase beta subunit: SUCLG2 (112853037), SUCLA2 (112860358).
* Succinate <=> Succinyl-CoA. ITP + Succinate + CoA <=> IDP + Orthophosphate + Succinyl-CoA (R00727, EC 6.2.1.4). Catalysed by succinyl-CoA synthetase alpha subunit: SUCLG1; succinyl-CoA synthetase beta subunit: SUCLG2, SUCLA2.
* Succinate <=> Fumarate. Quinone + Succinate <=> Hydroquinone + Fumarate (R02164, EC 1.3.5.1). Catalysed by succinate dehydrogenase (ubiquinone) flavoprotein subunit: SDHA (112860213); succinate dehydrogenase (ubiquinone) iron-sulfur subunit: SDHB (112871838); succinate dehydrogenase (ubiquinone) cytochrome b560 subunit: SDHC (112851739); succinate dehydrogenase (ubiquinone) membrane anchor subunit: 112860597, SDHD (112865224).
* L-Threonine <=> Glycine. L-Threonine <=> Glycine + Acetaldehyde (R00751, EC 4.1.2.48). Catalysed by threonine aldolase: 112864536.
* Aminofructose 6-phosphate <=> Iminoerythrose 4-phosphate. Aminofructose 6-phosphate + D-Ribose 5-phosphate <=> Iminoerythrose 4-phosphate + Sedoheptulose 7-phosphate (R06590, EC 2.2.1.1). Catalysed by transketolase: TKT, TKTL2, TKTL1.
* Cadaverine <=> 5-Aminopentanal. Cadaverine + H2O + Oxygen <=> 5-Aminopentanal + Ammonia + Hydrogen peroxide (R06740, EC 1.4.3.21). Catalysed by primary-amine oxidase: 112853990, AOC2.
* AMP <=> ADP. ADP + H2O <=> AMP + Orthophosphate (R00122, EC 3.6.1.5). Catalysed by apyrase: ENTPD3, ENTPD1, ENTPD8.
* AMP <=> ADP. ATP + AMP <=> 2 ADP (R00127, EC 2.7.4.3). Catalysed by adenylate kinase: AK8 (112849737), 112852866, AK7 (112855880), AK5 (112864110), AK2 (112869175), AK4 (112872195); adenylate kinase: AK6 (112861293); adenylate/nucleoside-diphosphate kinase: AK9.
* AMP <=> IMP. AMP + H2O <=> IMP + Ammonia (R00181, EC 3.5.4.6). Catalysed by AMP deaminase: AMPD1 (112848462), AMPD2 (112864757), AMPD3 (112864957).
* IMP <=> 1-(5'-Phosphoribosyl)-5-formamido-4-imidazolecarboxamide. IMP + H2O <=> 1-(5'-Phosphoribosyl)-5-formamido-4-imidazolecarboxamide (R01127, EC 3.5.4.10). Catalysed by phosphoribosylaminoimidazolecarboxamide formyltransferase / IMP cyclohydrolase: ATIC (112866887).
* IMP <=> Xanthosine 5'-phosphate. IMP + NAD+ + H2O <=> Xanthosine 5'-phosphate + NADH + H+ (R01130, EC 1.1.1.205). Catalysed by IMP dehydrogenase: IMPDH2 (112853059), IMPDH1 (112866848).
* Xanthosine 5'-phosphate <=> Xanthine. Xanthosine 5'-phosphate + Diphosphate <=> Xanthine + 5-Phospho-alpha-D-ribose 1-diphosphate (R02142, EC 2.4.2.8). Catalysed by hypoxanthine phosphoribosyltransferase: HPRT1 (112863003), HPRT1 (112870640).
* Xanthosine 5'-phosphate <=> Xanthosine. Xanthosine 5'-phosphate + H2O <=> Xanthosine + Orthophosphate (R02719, EC 3.1.3.5). Catalysed by 5'-nucleotidase: NT5C1A (112848423), NT5C2 (112854432), NT5M (112857134), NT5C1B (112864026), NT5DC4 (112864160), NT5C (112864566); 5'-nucleotidase: NT5E (112862720).
* Xanthosine <=> Xanthine. Xanthosine + Orthophosphate <=> Xanthine + alpha-D-Ribose 1-phosphate (R02297, EC 2.4.2.1). Catalysed by purine-nucleoside phosphorylase: PNP (112856470).
* AMP <=> ADP. Nucleoside triphosphate + AMP <=> NDP + ADP (R00333, EC 2.7.4.10). Catalysed by nucleoside-triphosphate--adenylate kinase: AK3 (112868564).
* L-Asparagine <=> L-Aspartate. L-Asparagine + H2O <=> L-Aspartate + Ammonia (R00485, EC 3.5.1.1). Catalysed by L-asparaginase / beta-aspartyl-peptidase: ASRGL1 (112852133).
* Sulfate <=> Adenylyl sulfate. ATP + Sulfate <=> Diphosphate + Adenylyl sulfate (R00529, EC 2.7.7.4). Catalysed by 3'-phosphoadenosine 5'-phosphosulfate synthase: PAPSS2 (112851498), PAPSS1 (112858078).
* L-Asparagine <=> L-Aspartate. ATP + L-Aspartate + L-Glutamine + H2O <=> AMP + Diphosphate + L-Asparagine + L-Glutamate (R00578, EC 6.3.5.4). Catalysed by asparagine synthase (glutamine-hydrolysing): ASNS (112866592).
* N-Acetylornithine <=> L-Ornithine. N-Acetylornithine + H2O <=> Acetate + L-Ornithine (R00669, EC 3.5.1.14). Catalysed by aminoacylase: ACY1 (112852541).
* (S)-Lactate <=> Pyruvate. (S)-Lactate + NAD+ <=> Pyruvate + NADH + H+ (R00703, EC 1.1.1.27). Catalysed by L-lactate dehydrogenase: 112860194, 112860447, LDHAL6B (112861983), 112865086, 112865275, LDHB (112867342), 112867969, 112868781.
* Ethanol <=> Acetaldehyde. Ethanol + NADP+ <=> Acetaldehyde + NADPH + H+ (R00746, EC 1.1.1.2). Catalysed by alcohol dehydrogenase (NADP+): AKR1A1 (112870112).
* Ethanol <=> Acetaldehyde. Ethanol + NAD+ <=> Acetaldehyde + NADH + H+ (R00754, EC 1.1.1.1). Catalysed by S-(hydroxymethyl)glutathione dehydrogenase / alcohol dehydrogenase: ADH5 (112859015); alcohol dehydrogenase 1/7: 112859080.
* 5-Phosphoribosylamine <=> 5-Phospho-alpha-D-ribose 1-diphosphate. 5-Phosphoribosylamine + Diphosphate + L-Glutamate <=> L-Glutamine + 5-Phospho-alpha-D-ribose 1-diphosphate + H2O (R01072, EC 2.4.2.14). Catalysed by amidophosphoribosyltransferase: PPAT (112858473).
* L-Leucine <=> 4-Methyl-2-oxopentanoate. L-Leucine + 2-Oxoglutarate <=> 4-Methyl-2-oxopentanoate + L-Glutamate (R01090, EC 2.6.1.42). Catalysed by branched-chain amino acid aminotransferase: BCAT1.
* Butanoyl-CoA <=> Crotonoyl-CoA. Butanoyl-CoA + FAD <=> FADH2 + Crotonoyl-CoA (R01175, EC 1.3.3.6, 1.3.8.1, 1.3.8.7). Catalysed by acyl-CoA oxidase: ACOX3, ACOX1; butyryl-CoA dehydrogenase: ACADS (112870239); acyl-CoA dehydrogenase: ACADM (112848956); short-chain 2-methylacyl-CoA dehydrogenase: ACADSB (112854271).
* alpha-D-Glucose <=> beta-D-Glucose (R01602, EC 5.1.3.3). Catalysed by aldose 1-epimerase: GALM (112864221).
* beta-D-Glucose <=> beta-D-Glucose 6-phosphate. ATP + beta-D-Glucose <=> ADP + beta-D-Glucose 6-phosphate (R01600, EC 2.7.1.1). Catalysed by hexokinase: HKDC1, HK1, HK3, HK2.
* beta-D-Glucose <=> beta-D-Glucose 6-phosphate. beta-D-Glucose + ADP <=> beta-D-Glucose 6-phosphate + AMP (R09086, EC 2.7.1.147). Catalysed by ADP-dependent glucokinase: ADPGK (112856368).
* alpha-D-Glucose <=> alpha-D-Glucose 6-phosphate. ATP + alpha-D-Glucose <=> ADP + alpha-D-Glucose 6-phosphate (R01786, EC 2.7.1.1). Catalysed by hexokinase: HKDC1, HK1, HK3, HK2.
* (S)-3-Hydroxybutanoyl-CoA <=> Acetoacetyl-CoA. (S)-3-Hydroxybutanoyl-CoA + NAD+ <=> Acetoacetyl-CoA + NADH + H+ (R01975, EC 1.1.1.35). Catalysed by 3-hydroxyacyl-CoA dehydrogenase: HADH (112858391); enoyl-CoA hydratase / 3-hydroxyacyl-CoA dehydrogenase / 3,2-trans-enoyl-CoA isomerase: EHHADH (112850204).
* 2-Hexaprenyl-3-methyl-5-hydroxy-6-methoxy-1,4-benzoquinone <=> Ubiquinone-6. 2-Hexaprenyl-3-methyl-5-hydroxy-6-methoxy-1,4-benzoquinone + S-Adenosyl-L-methionine <=> Ubiquinone-6 + S-Adenosyl-L-homocysteine (R02175, EC 2.1.1.64). Catalysed by polyprenyldihydroxybenzoate methyltransferase / 3-demethylubiquinol 3-O-methyltransferase: COQ3.
* Bilirubin <=> Bilirubin beta-diglucuronide. 2 UDP-glucuronate + Bilirubin <=> 2 UDP + Bilirubin beta-diglucuronide (R02389, EC 2.4.1.17). Catalysed by glucuronosyltransferase: 112858061, 112859076, 112867489, 112867499.
* Bilirubin beta-diglucuronide <=> D-Urobilinogen. Bilirubin beta-diglucuronide + 2 H2O + 3 Reduced acceptor <=> D-Urobilinogen + 2 D-Glucuronate + 3 Acceptor (R04979, EC 3.2.1.31). Catalysed by beta-glucuronidase: GUSB (112860082).
* Prunasin <=> Mandelonitrile. Prunasin + H2O <=> Mandelonitrile + D-Glucose (R02558, EC 3.2.1.21). Catalysed by beta-glucosidase: 112858541.
* Long-chain acyl-CoA <=> Long-chain fatty acid. Long-chain acyl-CoA + H2O <=> Long-chain fatty acid + CoA (R09450, EC 3.1.2.2). Catalysed by acyl-coenzyme A thioesterase 1/2/4: ACOT4 (112855321), 112855821, 112856491; acyl-coenzyme A thioesterase THEM4: THEM4 (112865363); acyl-coenzyme A thioesterase 7: ACOT7 (112868019); acyl-coenzyme A thioesterase THEM5: THEM5 (112848608).
* Long-chain acyl-CoA <=> Long-chain alcohol. Long-chain acyl-CoA + 2 NADPH + 2 H+ <=> Long-chain alcohol + 2 NADP+ + CoA (R10104, EC 1.2.1.84). Catalysed by alcohol-forming fatty acyl-CoA reductase: FAR1 (112866150), FAR2 (112867377).
* Prunasin <=> Amygdalin. Prunasin + D-Glucose <=> Amygdalin + H2O (R02985, EC 3.2.1.21). Catalysed by beta-glucosidase: 112858541.
* (S)-3-Hydroxybutanoyl-CoA <=> Crotonoyl-CoA. (S)-3-Hydroxybutanoyl-CoA <=> Crotonoyl-CoA + H2O (R03026, EC 4.2.1.17). Catalysed by enoyl-CoA hydratase: ECHS1 (112854713); enoyl-CoA hydratase / 3-hydroxyacyl-CoA dehydrogenase / 3,2-trans-enoyl-CoA isomerase: EHHADH; enoyl-CoA hydratase / long-chain 3-hydroxyacyl-CoA dehydrogenase: HADHA (112864056).
* (S)-2-Methylbutanoyl-CoA <=> 2-Methylbut-2-enoyl-CoA. (S)-2-Methylbutanoyl-CoA + Acceptor <=> 2-Methylbut-2-enoyl-CoA + Reduced acceptor (R03172, EC 1.3.8.1, 1.3.8.5, 1.3.8.7). Catalysed by butyryl-CoA dehydrogenase: ACADS; acyl-CoA dehydrogenase: ACADM; short-chain 2-methylacyl-CoA dehydrogenase: ACADSB.
* Links (S)-2-Methylbutanoyl-CoA and CoA. (S)-2-Methylbutanoyl-CoA + Enzyme N6-(dihydrolipoyl)lysine <=> CoA + [Dihydrolipoyllysine-residue (2-methylpropanoyl)transferase] S-(2-methylbutanoyl)dihydrolipoyllysine (R03174, EC 2.3.1.168). Catalysed by 2-oxoisovalerate dehydrogenase E2 component (dihydrolipoyl transacylase): DBT (112871878).
* Lathosterol <=> 5alpha-Cholest-8-en-3beta-ol (R03353, EC 5.3.3.5). Catalysed by cholestenol Delta-isomerase: EBP.
* Calcidiol <=> Vitamin D3. Calcidiol + [Oxidized NADPH---hemoprotein reductase] + H2O <=> Vitamin D3 + [Reduced NADPH---hemoprotein reductase] + Oxygen (R03611, EC 1.14.14.24). Catalysed by vitamin D 25-hydroxylase: CYP2R1 (112865643).
* 5-Phosphoribosylamine <=> 5'-Phosphoribosylglycinamide. ATP + 5-Phosphoribosylamine + Glycine <=> ADP + Orthophosphate + 5'-Phosphoribosylglycinamide (R04144, EC 6.3.4.13). Catalysed by phosphoribosylamine--glycine ligase / phosphoribosylglycinamide formyltransferase / phosphoribosylformylglycinamidine cyclo-ligase: GART (112849369).
* 5'-Phosphoribosylglycinamide <=> 5'-Phosphoribosyl-N-formylglycinamide. 10-Formyltetrahydrofolate + 5'-Phosphoribosylglycinamide <=> Tetrahydrofolate + 5'-Phosphoribosyl-N-formylglycinamide (R04325, EC 2.1.2.2). Catalysed by phosphoribosylamine--glycine ligase / phosphoribosylglycinamide formyltransferase / phosphoribosylformylglycinamidine cyclo-ligase: GART.
* 5'-Phosphoribosyl-N-formylglycinamide <=> 2-(Formamido)-N1-(5'-phosphoribosyl)acetamidine. ATP + 5'-Phosphoribosyl-N-formylglycinamide + L-Glutamine + H2O <=> ADP + Orthophosphate + 2-(Formamido)-N1-(5'-phosphoribosyl)acetamidine + L-Glutamate (R04463, EC 6.3.5.3). Catalysed by phosphoribosylformylglycinamidine synthase: PFAS (112857015).
* 2-(Formamido)-N1-(5'-phosphoribosyl)acetamidine <=> Aminoimidazole ribotide. ATP + 2-(Formamido)-N1-(5'-phosphoribosyl)acetamidine <=> ADP + Orthophosphate + Aminoimidazole ribotide (R04208, EC 6.3.3.1). Catalysed by phosphoribosylamine--glycine ligase / phosphoribosylglycinamide formyltransferase / phosphoribosylformylglycinamidine cyclo-ligase: GART.
* 1-(5-Phospho-D-ribosyl)-5-amino-4-imidazolecarboxylate <=> Aminoimidazole ribotide. 1-(5-Phospho-D-ribosyl)-5-amino-4-imidazolecarboxylate <=> Aminoimidazole ribotide + CO2 (R04209, EC 4.1.1.21). Catalysed by phosphoribosylaminoimidazole carboxylase / phosphoribosylaminoimidazole-succinocarboxamide synthase: PAICS (112858402).
* 1-(5-Phospho-D-ribosyl)-5-amino-4-imidazolecarboxylate <=> 1-(5'-Phosphoribosyl)-5-amino-4-(N-succinocarboxamide)-imidazole. ATP + 1-(5-Phospho-D-ribosyl)-5-amino-4-imidazolecarboxylate + L-Aspartate <=> ADP + Orthophosphate + 1-(5'-Phosphoribosyl)-5-amino-4-(N-succinocarboxamide)-imidazole (R04591, EC 6.3.2.6). Catalysed by phosphoribosylaminoimidazole carboxylase / phosphoribosylaminoimidazole-succinocarboxamide synthase: PAICS.
* 1-(5'-Phosphoribosyl)-5-amino-4-(N-succinocarboxamide)-imidazole <=> 1-(5'-Phosphoribosyl)-5-amino-4-imidazolecarboxamide. 1-(5'-Phosphoribosyl)-5-amino-4-(N-succinocarboxamide)-imidazole <=> Fumarate + 1-(5'-Phosphoribosyl)-5-amino-4-imidazolecarboxamide (R04559, EC 4.3.2.2). Catalysed by adenylosuccinate lyase: ADSL (112863922).
* 1-(5'-Phosphoribosyl)-5-amino-4-imidazolecarboxamide <=> 1-(5'-Phosphoribosyl)-5-formamido-4-imidazolecarboxamide. 10-Formyltetrahydrofolate + 1-(5'-Phosphoribosyl)-5-amino-4-imidazolecarboxamide <=> Tetrahydrofolate + 1-(5'-Phosphoribosyl)-5-formamido-4-imidazolecarboxamide (R04560, EC 2.1.2.3). Catalysed by phosphoribosylaminoimidazolecarboxamide formyltransferase / IMP cyclohydrolase: ATIC.
* (2S,3S)-3-Hydroxy-2-methylbutanoyl-CoA <=> 2-Methylacetoacetyl-CoA. (2S,3S)-3-Hydroxy-2-methylbutanoyl-CoA + NAD+ <=> 2-Methylacetoacetyl-CoA + NADH + H+ (R04203, EC 1.1.1.178, 1.1.1.35). Catalysed by 3-hydroxyacyl-CoA dehydrogenase: HADH; enoyl-CoA hydratase / 3-hydroxyacyl-CoA dehydrogenase / 3,2-trans-enoyl-CoA isomerase: EHHADH; 3-hydroxyacyl-CoA dehydrogenase / 3-hydroxy-2-methylbutyryl-CoA dehydrogenase: HSD17B10 (112870930).
* (2S,3S)-3-Hydroxy-2-methylbutanoyl-CoA <=> 2-Methylbut-2-enoyl-CoA. (2S,3S)-3-Hydroxy-2-methylbutanoyl-CoA <=> 2-Methylbut-2-enoyl-CoA + H2O (R04204, EC 4.2.1.17). Catalysed by enoyl-CoA hydratase: ECHS1; enoyl-CoA hydratase / 3-hydroxyacyl-CoA dehydrogenase / 3,2-trans-enoyl-CoA isomerase: EHHADH; enoyl-CoA hydratase / long-chain 3-hydroxyacyl-CoA dehydrogenase: HADHA.
* Lathosterol <=> 7-Dehydrocholesterol. Lathosterol + 2 Ferrocytochrome b5 + Oxygen + 2 H+ <=> 7-Dehydrocholesterol + 2 Ferricytochrome b5 + 2 H2O (R07215, EC 1.14.19.20). Catalysed by Delta7-sterol 5-desaturase: SC5D.
* 1,7-Dimethylxanthine <=> Caffeine. Caffeine + NADPH + Oxygen + H+ <=> 1,7-Dimethylxanthine + NADP+ + Formaldehyde + H2O (R07939, EC 1.14.14.1). Catalysed by cytochrome P450 family 1 subfamily A2: CYP1A2 (112855160).
* 1,7-Dimethylxanthine <=> 5-Acetylamino-6-formylamino-3-methyluracil (R07940, EC 2.3.1.5). Catalysed by arylamine N-acetyltransferase: 112858633.
* 1,7-Dimethylxanthine <=> 1,7-Dimethyluric acid. 1,7-Dimethylxanthine + Oxygen + H2O <=> 1,7-Dimethyluric acid + Hydrogen peroxide (R07977, EC 1.17.3.2). Catalysed by xanthine dehydrogenase/oxidase: XDH (112864113).
* alpha-D-Glucose <=> alpha-D-Glucose 6-phosphate. alpha-D-Glucose + ADP <=> alpha-D-Glucose 6-phosphate + AMP (R09085, EC 2.7.1.147). Catalysed by ADP-dependent glucokinase: ADPGK.
* Very-long-chain (3R)-3-hydroxyacyl-CoA <=> Very-long-chain 3-oxoacyl-CoA. Very-long-chain (3R)-3-hydroxyacyl-CoA + NADP+ <=> Very-long-chain 3-oxoacyl-CoA + NADPH + H+ (R10826, EC 1.1.1.330). Catalysed by 17beta-estradiol 17-dehydrogenase / very-long-chain 3-oxoacyl-CoA reductase: HSD17B12 (112865066).
* Very-long-chain (3R)-3-hydroxyacyl-CoA <=> Very-long-chain trans-2,3-dehydroacyl-CoA. Very-long-chain (3R)-3-hydroxyacyl-CoA <=> Very-long-chain trans-2,3-dehydroacyl-CoA + H2O (R10827, EC 4.2.1.134). Catalysed by very-long-chain (3R)-3-hydroxyacyl-CoA dehydratase: HACD2 (112849882), HACD3 (112855452), HACD1 (112867357), HACD4 (112872026).
* Very-long-chain trans-2,3-dehydroacyl-CoA <=> Very-long-chain acyl-CoA. Very-long-chain acyl-CoA + NADP+ <=> Very-long-chain trans-2,3-dehydroacyl-CoA + NADPH + H+ (R10828, EC 1.3.1.93). Catalysed by very-long-chain enoyl-CoA reductase: TECR (112852317).
* UDP-glucose <=> D-Glucose 1-phosphate. UDP-glucose + H2O <=> UMP + D-Glucose 1-phosphate (R00287, EC 3.6.1.9). Catalysed by ectonucleotide pyrophosphatase/phosphodiesterase family member 1/3: ENPP3 (112862010), ENPP1 (112862636).
* UDP-glucose <=> D-Glucose 1-phosphate. UTP + D-Glucose 1-phosphate <=> Diphosphate + UDP-glucose (R00289, EC 2.7.7.9). Catalysed by UTP--glucose-1-phosphate uridylyltransferase: UGP2 (112869315).
* UDP-glucose <=> Amylose. UDP-glucose + Amylose <=> UDP + Amylose (R00292, EC 2.4.1.11). Catalysed by glycogen synthase: GYS1 (112850789), GYS2 (112867218); glycogenin: GYG1 (112850490), GYG2 (112871661).
* D-Fructose <=> D-Fructose 6-phosphate. ATP + D-Fructose <=> ADP + D-Fructose 6-phosphate (R00760, EC 2.7.1.1). Catalysed by hexokinase: HKDC1, HK1, HK3, HK2.
* Sucrose <=> D-Fructose. Sucrose + H2O <=> D-Fructose + D-Glucose (R00801, EC 3.2.1.10, 3.2.1.20, 3.2.1.48). Catalysed by sucrase-isomaltase: SI (112849594); maltase-glucoamylase: MGAM (112866452), MGAM2 (112866453); lysosomal alpha-glucosidase: GAA (112864611); neutral alpha-glucosidase C: GANC (112855070).
* (S)-3-Methyl-2-oxopentanoic acid + Enzyme N6-(lipoyl)lysine <=> [Dihydrolipoyllysine-residue (2-methylpropanoyl)transferase] S-(2-methylbutanoyl)dihydrolipoyllysine + CO2 (R04225, EC 1.2.4.4). Catalysed by 2-oxoisovalerate dehydrogenase E1 component subunit alpha: BCKDHA (112850695); 2-oxoisovalerate dehydrogenase E1 component subunit beta: BCKDHB (112862067).
* Episterol + 2 Ferrocytochrome b5 + Oxygen + 2 H+ <=> 5,7,24(28)-Ergostatrienol + 2 Ferricytochrome b5 + 2 H2O (R07505). Catalysed by Delta7-sterol 5-desaturase: SC5D.
* Enzyme N6-(dihydrolipoyl)lysine + NAD+ <=> Enzyme N6-(lipoyl)lysine + NADH + H+ (R07618, EC 1.8.1.4). Catalysed by dihydrolipoyl dehydrogenase: DLD.

## Other genes on the map
* PDHX (112865023): dihydrolipoamide dehydrogenase-binding protein of pyruvate dehydrogenase complex [K13997]
* BPNT2 (112859357): Golgi-resident PAP phosphatase [K15759; EC 3.1.3.7]

## Modules complete in this genome
* C10-C20 isoprenoid biosynthesis, non-plant eukaryotes (M00367)
